Lactobacillus ruminis ATCC 25644 (Tjmoutinho/Lactobacillus): Primary bile acid biosynthesis
Organism: Ligilactobacillus ruminis ATCC 25644
6 reactions and 3 genes.
The model file names no subsystems; reactions are grouped by the subsystem or pathway that their identifiers have in BiGG, VMH, KEGG or MetaCyc, so a group may be only a fragment of its pathway.

reaction | equation | compartment | EC | gene rule | PMID
chenodeoxycholoyltaurine amidohydrolase | H2O + Taurochenodeoxycholate <-> Taurine + Chenodiol | cytosol | 3.5.1.24, 3.5.1.74 | 525362_._3_._peg_._1562 or 525362_._3_._peg_._875 | -
Taurocholate amidohydrolase | H2O + Taurocholate <-> Taurine + Cholate | cytosol | 3.5.1.24 | 525362_._3_._peg_._1562 or 525362_._3_._peg_._875 | -
Glycocholate amidohydrolase | H2O + Glycocholate <-> Glycine + Cholate | cytosol | 3.5.1.24 | 525362_._3_._peg_._1562 or 525362_._3_._peg_._875 | -
Glycochenodeoxycholate amidohydrolase | H2O + Glycochenodeoxycholate <-> Glycine + Chenodiol | cytosol | 3.5.1.24 | 525362_._3_._peg_._1562 or 525362_._3_._peg_._875 | -
3alpha,7alpha,12alpha-trihydroxy-5beta-cholanoyl-CoA:propanoyl-CoA C-acyltransferase | Propionyl-CoA + Choloyl-CoA <-> CoA + 3alpha,7alpha,12alpha-Trihydroxy-5beta-24-oxocholestanoyl-CoA | cytosol | 2.3.1.176 | 525362_._3_._peg_._1657 | -
Propanoyl-CoA:acetyl-CoA C-acyltransferase | Propionyl-CoA + Chenodeoxycholoyl-CoA <-> CoA + 3alpha,7alpha-Dihydroxy-5beta-24-oxocholestanoyl-CoA | cytosol | 2.3.1.176 | 525362_._3_._peg_._1657 | -

Genes: 525362_._3_._peg_._1562, 525362_._3_._peg_._875, 525362_._3_._peg_._1657